Pathway: Glycerophospholipid metabolism - Paenibacillus mucilaginosus 3016
KEGG pathway pmq00564
Organism: Paenibacillus mucilaginosus 3016 (Prokaryotes > Bacteria > Bacilli > Paenibacillus)
The steps and any description are KEGG's general ones. This genome's genes are matched to them by orthology.
Class: Metabolism > Lipid metabolism

Phosphatidylcholine (PC) biosynthesis, PE => PC (module M00091, complete in this genome)
(1) Phosphatidylethanolamine => Phosphatidyl-N-methylethanolamine. S-Adenosyl-L-methionine + Phosphatidylethanolamine <=> S-Adenosyl-L-homocysteine + Phosphatidyl-N-methylethanolamine (R02056, EC 2.1.1.17). Catalysed by phosphatidylethanolamine/phosphatidyl-N-methylethanolamine N-methyltransferase: PM3016_6128.
(2) Phosphatidyl-N-methylethanolamine => Phosphatidyl-N-dimethylethanolamine. S-Adenosyl-L-methionine + Phosphatidyl-N-methylethanolamine <=> S-Adenosyl-L-homocysteine + Phosphatidyl-N-dimethylethanolamine (R03424, EC 2.1.1.71). Catalysed by phosphatidylethanolamine/phosphatidyl-N-methylethanolamine N-methyltransferase: PM3016_6128.
(3) Phosphatidyl-N-dimethylethanolamine => Phosphatidylcholine. S-Adenosyl-L-methionine + Phosphatidyl-N-dimethylethanolamine <=> S-Adenosyl-L-homocysteine + Phosphatidylcholine (R01320, EC 2.1.1.71). Catalysed by phosphatidylethanolamine/phosphatidyl-N-methylethanolamine N-methyltransferase: PM3016_6128.

Phosphatidylethanolamine (PE) biosynthesis, PA => PS => PE (module M00093, complete in this genome)
(1) Phosphatidate => CDP-diacylglycerol. CTP + Phosphatidate <=> Diphosphate + CDP-diacylglycerol (R01799, EC 2.7.7.41). Catalysed by phosphatidate cytidylyltransferase: PM3016_5122.
(2) CDP-diacylglycerol => Phosphatidylserine. CDP-diacylglycerol + L-Serine <=> CMP + Phosphatidylserine (R01800, EC 2.7.8.8). Catalysed by CDP-diacylglycerol---serine O-phosphatidyltransferase: PM3016_7096.
(3) Phosphatidylserine => Phosphatidylethanolamine. Phosphatidylserine <=> Phosphatidylethanolamine + CO2 (R02055, EC 4.1.1.65). Catalysed by phosphatidylserine decarboxylase: PM3016_6177.

Further reactions
  1,2-Diacyl-sn-glycerol => Phosphatidate. ATP + 1,2-Diacyl-sn-glycerol <=> ADP + Phosphatidate (R02240, EC 2.7.1.107). Catalysed by diacylglycerol kinase (ATP): PM3016_6815.
  sn-Glycero-3-phosphocholine => sn-Glycerol 3-phosphate + Choline. sn-Glycero-3-phosphocholine + H2O <=> Choline + sn-Glycerol 3-phosphate (R01030, EC 3.1.4.46). Catalysed by glycerophosphoryl diester phosphodiesterase: PM3016_1196, PM3016_5675, PM3016_572.
  sn-Glycerol 3-phosphate <=> Glycerone phosphate. sn-Glycerol 3-phosphate + NAD+ <=> Glycerone phosphate + NADH + H+ (R00842, EC 1.1.1.94). Catalysed by glycerol-3-phosphate dehydrogenase (NAD(P)+): PM3016_3011.
  1-Acyl-sn-glycerol 3-phosphate => Phosphatidate. Phosphatidate + CoA <=> 1-Acyl-sn-glycerol 3-phosphate + Acyl-CoA (R02241, EC 2.3.1.51). Catalysed by 1-acyl-sn-glycerol-3-phosphate acyltransferase: PM3016_3003.
  Glycerone phosphate => sn-Glycerol 1-phosphate. sn-Glycerol 1-phosphate + NAD+ <=> Glycerone phosphate + NADH + H+ (R05679, EC 1.1.1.261). Catalysed by glycerol-1-phosphate dehydrogenase [NAD(P)+]: PM3016_6313.
  Glycerone phosphate => sn-Glycerol 1-phosphate. sn-Glycerol 1-phosphate + NADP+ <=> Glycerone phosphate + NADPH + H+ (R05680, EC 1.1.1.261). Catalysed by glycerol-1-phosphate dehydrogenase [NAD(P)+]: PM3016_6313.
  sn-Glycerol 3-phosphate <=> Glycerone phosphate. sn-Glycerol 3-phosphate + NADP+ <=> Glycerone phosphate + NADPH + H+ (R00844, EC 1.1.1.94). Catalysed by glycerol-3-phosphate dehydrogenase (NAD(P)+): PM3016_3011.
  sn-Glycerol 3-phosphate <=> Glycerone phosphate. sn-Glycerol 3-phosphate + FAD <=> Glycerone phosphate + FADH2 (R00848, EC 1.1.5.3). Catalysed by glycerol-3-phosphate dehydrogenase: PM3016_7356.
  sn-Glycerol 3-phosphate => 1-Acyl-sn-glycerol 3-phosphate. Acyl phosphate + sn-Glycerol 3-phosphate <=> 1-Acyl-sn-glycerol 3-phosphate + Orthophosphate (R12241, EC 2.3.1.275). Catalysed by acyl phosphate:glycerol-3-phosphate acyltransferase: PM3016_3010.
  Ethanolamine <=> Acetaldehyde. Ethanolamine <=> Acetaldehyde + Ammonia (R00749, EC 4.3.1.7). Catalysed by ethanolamine ammonia-lyase large subunit: PM3016_1372; ethanolamine ammonia-lyase small subunit: PM3016_1373; ethanolamine utilization protein EutA: PM3016_1371.
  sn-Glycero-3-phosphoethanolamine => Ethanolamine + sn-Glycerol 3-phosphate. sn-Glycero-3-phosphoethanolamine + H2O <=> Ethanolamine + sn-Glycerol 3-phosphate (R01470, EC 3.1.4.46). Catalysed by glycerophosphoryl diester phosphodiesterase: PM3016_1196, PM3016_5675, PM3016_572.
  2-Acyl-sn-glycero-3-phosphoethanolamine => Phosphatidylethanolamine. Acyl-[acyl-carrier protein] + 2-Acyl-sn-glycero-3-phosphoethanolamine <=> Acyl-carrier protein + Phosphatidylethanolamine (R04864, EC 2.3.1.40). Catalysed by acyl-[acyl-carrier-protein]-phospholipid O-acyltransferase / long-chain-fatty-acid--[acyl-carrier-protein] ligase: PM3016_454.
  CDP-diacylglycerol => Phosphatidylglycerophosphate. CDP-diacylglycerol + sn-Glycerol 3-phosphate <=> CMP + Phosphatidylglycerophosphate (R01801, EC 2.7.8.5). Catalysed by CDP-diacylglycerol---glycerol-3-phosphate 3-phosphatidyltransferase: PM3016_5080.
  Phosphatidylglycerophosphate => Phosphatidylglycerol. Phosphatidylglycerophosphate + H2O <=> Phosphatidylglycerol + Orthophosphate (R02029, EC 3.1.3.27). Catalysed by phosphatidylglycerophosphatase: PM3016_5626.
  CDP-diacylglycerol + Phosphatidylglycerol => Cardiolipin. Phosphatidylglycerol + CDP-diacylglycerol <=> Cardiolipin + CMP (R02030, EC 2.7.8.41). Catalysed by cardiolipin synthase (CMP-forming): PM3016_76.

Modules complete in this genome
  Phosphatidylcholine (PC) biosynthesis, PE => PC (M00091)
  Phosphatidylethanolamine (PE) biosynthesis, PA => PS => PE (M00093)
